Lactobacillus rhamnosus E800 (Tjmoutinho/Lactobacillus): Primary bile acid biosynthesis
Organism: Lacticaseibacillus rhamnosus
6 reactions and 2 genes.
The model file names no subsystems; reactions are grouped by the subsystem or pathway that their identifiers have in BiGG, VMH, KEGG or MetaCyc, so a group may be only a fragment of its pathway.

1. chenodeoxycholoyltaurine amidohydrolase, EC 3.5.1.24, 3.5.1.74
   H2O + Taurochenodeoxycholate <-> Taurine + Chenodiol  (cytosol)
   Genes: 1457191_._3_._peg_._2157

2. Taurocholate amidohydrolase, EC 3.5.1.24
   H2O + Taurocholate <-> Taurine + Cholate  (cytosol)
   Genes: 1457191_._3_._peg_._2157

3. Glycocholate amidohydrolase, EC 3.5.1.24
   H2O + Glycocholate <-> Glycine + Cholate  (cytosol)
   Genes: 1457191_._3_._peg_._2157

4. Glycochenodeoxycholate amidohydrolase, EC 3.5.1.24
   H2O + Glycochenodeoxycholate <-> Glycine + Chenodiol  (cytosol)
   Genes: 1457191_._3_._peg_._2157

5. 3alpha,7alpha,12alpha-trihydroxy-5beta-cholanoyl-CoA:propanoyl-CoA C-acyltransferase, EC 2.3.1.176
   Propionyl-CoA + Choloyl-CoA <-> CoA + 3alpha,7alpha,12alpha-Trihydroxy-5beta-24-oxocholestanoyl-CoA  (cytosol)
   Genes: 1457191_._3_._peg_._1776

6. Propanoyl-CoA:acetyl-CoA C-acyltransferase, EC 2.3.1.176
   Propionyl-CoA + Chenodeoxycholoyl-CoA <-> CoA + 3alpha,7alpha-Dihydroxy-5beta-24-oxocholestanoyl-CoA  (cytosol)
   Genes: 1457191_._3_._peg_._1776